Phenylalanine, tyrosine and tryptophan biosynthesis in Rubrivivax gelatinosus IL144
Subsystem of KBase model GCF_000284255.1, a genome-scale metabolic model of Rubrivivax gelatinosus IL144. It holds 19 reactions and 19 genes.
The model file names no subsystems; reactions are grouped by the subsystem or pathway that their identifiers have in BiGG, VMH, KEGG or MetaCyc, so a group may be only a fragment of its pathway.

1. ATP:shikimate 3-phosphotransferase (rxn01739_c0), EC 2.7.1.71
   ATP + Shikimate <-> ADP + H+ + 3-phosphoshikimate  (cytosol)
   Genes: RGE_RS04035

2. Phosphoenolpyruvate:3-phosphoshikimate 5-O-(1-carboxyvinyl)-transferase (rxn02476_c0), EC 2.5.1.19
   Phosphoenolpyruvate + 3-phosphoshikimate <-> Phosphate + 5-O--1-Carboxyvinyl-3-phosphoshikimate  (cytosol)
   Genes: RGE_RS06810

3. 5-O-(1-Carboxyvinyl)-3-phosphoshikimate phosphate-lyase (chorismate-forming) (rxn01255_c0), EC 4.2.3.5
   5-O--1-Carboxyvinyl-3-phosphoshikimate -> Phosphate + Chorismate  (cytosol)
   Genes: RGE_RS07790

4. Chorismate pyruvate-lyase (amino-accepting) (rxn00727_c0), EC 4.1.3.27
   L-Glutamine + Chorismate -> Pyruvate + L-Glutamate + H+ + Anthranilate  (cytosol)
   Genes: RGE_RS01495 and RGE_RS01490

5. N-(5-Phospho-D-ribosyl)anthranilate:pyrophosphate phosphoribosyl-transferase (rxn00791_c0), EC 2.4.2.18
   Anthranilate + PRPP -> PPi + H+ + N-5-phosphoribosyl-anthranilate  (cytosol)
   Genes: RGE_RS01500

6. N-(5-Phospho-beta-D-ribosyl)anthranilate ketol-isomerase (rxn02508_c0), EC 5.3.1.24
   N-5-phosphoribosyl-anthranilate <-> 1-(2-carboxyphenylamino)-1-deoxyribulose 5-phosphate  (cytosol)
   Genes: RGE_RS22330 and RGE_RS06125

7. 1-(2-Carboxyphenylamino)-1-deoxy-D-ribulose-5-phosphate carboxy-lyase(cyclizing) (rxn02507_c0), EC 4.1.1.48
   H+ + 1-(2-carboxyphenylamino)-1-deoxyribulose 5-phosphate -> H2O + CO2 + Indoleglycerol phosphate  (cytosol)
   Genes: RGE_RS01505

8. (1S,2R)-1-C-(indol-3-yl)glycerol 3-phosphate D-glyceraldehyde-3-phosphate-lyase (rxn01682_c0), EC 4.1.2.8, 4.2.1.20
   Indoleglycerol phosphate <-> Glyceraldehyde3-phosphate + indol  (cytosol)
   Genes: RGE_RS06135 and RGE_RS06130

9. L-serine hydro-lyase (adding indole; L-tryptophan-forming) (rxn00474_c0), EC 4.2.1.122, 4.2.1.20
   L-Serine + indol -> H2O + L-Tryptophan  (cytosol)
   Genes: RGE_RS06135 and RGE_RS06130

10. chorismate pyruvate-lyase (amino-accepting; anthranilate-forming) (rxn00726_c0), EC 4.1.3.27
   NH3 + Chorismate -> H2O + Pyruvate + H+ + Anthranilate  (cytosol)
   Genes: RGE_RS01495 and RGE_RS01490

11. Chorismate pyruvatemutase (rxn01256_c0), EC 5.4.99.5
   Chorismate -> Prephenate  (cytosol)

12. Prephenate:NAD+ oxidoreductase(decarboxylating) (rxn01268_c0), EC 1.3.1.12
   NAD + Prephenate -> NADH + CO2 + p-hydroxyphenylpyruvate  (cytosol)
   Genes: RGE_RS06815

13. Prephenate:NADP+ oxidoreductase(decarboxylating) (rxn01269_c0), EC 1.3.1.13
   NADP + Prephenate -> NADPH + CO2 + p-hydroxyphenylpyruvate  (cytosol)
   Genes: RGE_RS06815

14. prephenate hydro-lyase (decarboxylating; phenylpyruvate-forming) (rxn01000_c0), EC 4.2.1.51, 4.2.1.91
   H+ + Prephenate -> H2O + CO2 + Phenylpyruvate  (cytosol)
   Genes: RGE_RS06820

15. L-arogenate:2-oxoglutarate aminotransferase (rxn01270_c0), EC 2.6.1.57, 2.6.1.78
   Oxaloacetate + Pretyrosine <-> L-Aspartate + Prephenate  (cytosol)
   Genes: RGE_RS12435

16. Shikimate:NADP+ 3-oxidoreductase (rxn01740_c0), EC 1.1.1.25, 1.1.1.282
   NADP + Shikimate <-> NADPH + H+ + 3-Dehydroshikimate  (cytosol)
   Genes: RGE_RS20570

17. Phosphoenolpyruvate:D-erythrose-4-phosphate C-(1-carboxyvinyl)transferase (phosphate hydrolysing, 2-carboxy-2-oxoethyl-forming) (rxn01332_c0), EC 2.5.1.54, 4.1.2.15
   H2O + Phosphoenolpyruvate + D-Erythrose4-phosphate -> Phosphate + DAHP  (cytosol)
   Genes: RGE_RS00330 and RGE_RS05370

18. 2-Dehydro-3-deoxy-D-arabino-heptonate 7-phosphate phosphate-lyase (cyclyzing) (rxn02212_c0), EC 4.2.3.4
   DAHP -> Phosphate + 5-Dehydroquinate  (cytosol)
   Genes: RGE_RS04040

19. 3-Dehydroquinate hydro-lyase (rxn02213_c0), EC 4.2.1.10
   5-Dehydroquinate -> H2O + 3-Dehydroshikimate  (cytosol)
   Genes: RGE_RS07025